Pentose phosphate pathway in Bacteroides thetaiotaomicron VPI-5482
Subsystem of KBase model GCF_000011065.1, a genome-scale metabolic model of Bacteroides thetaiotaomicron VPI-5482. It holds 13 reactions and 17 genes.
The model file names no subsystems; reactions are grouped by the subsystem or pathway that their identifiers have in BiGG, VMH, KEGG or MetaCyc, so a group may be only a fragment of its pathway.

1. ATP:D-ribose 5-phosphotransferase, EC 2.7.1.15
   ATP + D-Ribose <=> ADP + H+ + ribose-5-phosphate  (cytosol)
   Genes: BT_2799 and BT_2803 and BT_2804
   KEGG R01051

2. D-ribose-5-phosphate aldose-ketose-isomerase, EC 5.3.1.6
   ribose-5-phosphate <=> D-Ribulose5-phosphate  (cytosol)
   Genes: BT_1986 or BT_0346
   KEGG R01056

3. D-Ribulose-5-phosphate 3-epimerase, EC 5.1.3.1
   D-Ribulose5-phosphate <=> D-Xylulose5-phosphate  (cytosol)
   Genes: BT_3946
   KEGG R01529

4. Sedoheptulose-7-phosphate:D-glyceraldehyde-3-phosphate glycolaldehyde transferase, EC 2.2.1.1
   Glyceraldehyde3-phosphate + Sedoheptulose7-phosphate <=> ribose-5-phosphate + D-Xylulose5-phosphate  (cytosol)
   Genes: BT_0347
   KEGG R01641

5. ATP:D-ribose-5-phosphate diphosphotransferase, EC 2.7.6.1
   ATP + ribose-5-phosphate <=> AMP + H+ + PRPP  (cytosol)
   Genes: BT_0748
   KEGG R01049

6. ATP:2-dehydro-3-deoxy-D-gluconate 6-phosphotransferase, EC 2.7.1.178, 2.7.1.45
   ATP + 2-keto-3-deoxygluconate <=> ADP + H+ + 2-Keto-3-deoxy-6-phosphogluconate  (cytosol)
   Genes: BT_0488
   KEGG R01541

7. 2-dehydro-3-deoxy-D-gluconate-6-phosphate D-glyceraldehyde-3-phosphate-lyase, EC 4.1.2.-, 4.1.2.14
   2-Keto-3-deoxy-6-phosphogluconate <=> Pyruvate + Glyceraldehyde3-phosphate  (cytosol)
   Genes: BT_0489
   KEGG R05605

8. sedoheptulose-7-phosphate:D-glyceraldehyde-3-phosphate glyceronetransferase, EC 2.2.1.2
   Glyceraldehyde3-phosphate + Sedoheptulose7-phosphate <=> D-fructose-6-phosphate + D-Erythrose4-phosphate  (cytosol)
   Genes: BT_1658
   KEGG R08575

9. 2-deoxy-D-ribose-5-phosphate acetaldehyde-lyase (D-glyceraldehyde-3-phosphate-forming), EC 4.1.2.4
   deoxyribose-5-phosphate <=> Acetaldehyde + Glyceraldehyde3-phosphate  (cytosol)
   Genes: BT_4425 and BT_3263
   KEGG R01066

10. Deoxyribokinase, EC 2.7.1.15
   ADP + H+ + deoxyribose-5-phosphate <=> ATP + Thyminose  (cytosol)
   Genes: BT_2799 and BT_2803 and BT_2804
   KEGG R02750

11. beta-D-Glucose-6-phosphate:NADP+ 1-oxoreductase, EC 1.1.1.49
   NADP + beta-D-Glucose 6-phosphate <=> NADPH + H+ + 6-phospho-D-glucono-1-5-lactone  (cytosol)
   Genes: BT_1221
   KEGG R02736

12. 6-Phospho-D-glucono-1,5-lactone lactonohydrolase, EC 3.1.1.31
   H2O + 6-phospho-D-glucono-1-5-lactone => H+ + 6-Phospho-D-gluconate  (cytosol)
   Genes: BT_1220 or BT_1122
   KEGG R02035

13. 6-Phospho-D-gluconate:NADP+ 2-oxidoreductase (decarboxylating), EC 1.1.1.351, 1.1.1.44
   NADP + 6-Phospho-D-gluconate => NADPH + CO2 + D-Ribulose5-phosphate  (cytosol)
   Genes: BT_1222
   KEGG R01528